Path2Models BMID000000142547: Benzoxazinoid biosynthesis
Organism: Methanosarcina mazei Tuc01
1 reaction and 1 gene.
The model assigns no subsystems; reactions are grouped by the KEGG pathway of their KEGG reaction, so a group may be only a fragment of its pathway. Arrows are two-way because the pipeline did not curate directions.

1. (1S,2R)-1-C-(indol-3-yl)glycerol 3-phosphate D-glyceraldehyde-3-phosphate-lyase, EC 4.1.2.8, 4.2.1.20
   indole + D-glyceraldehyde 3-phosphate <-> (1S,2R)-1-C-(indol-3-yl)glycerol 3-phosphate(2-)  (intracellular)
   Genes: trpA